Citric acid cycle in Enterococcus faecalis B1618
Subsystem of AGORA2 Enterococcus faecalis B1618, a genome-scale metabolic model of Enterococcus faecalis B1618, version 2.01. It holds 4 reactions and 6 genes.

1. Citrate Lyase (CITL), EC 4.1.3.6
   Citrate -> Acetate + Oxaloacetate  (cytosol)
   Genes: S9A_RS04110 or S9A_RS04105 or S9A_RS04115
   Rhea 10763; KEGG R00362; MetaNetX MNXR96731

2. Malate Dehydrogenase (MDH), EC 1.1.1.299, 1.1.1.37
   L-malate + NAD+ <-> H+ + NADH + Oxaloacetate  (cytosol)
   Genes: 1157346.3.244_38.peg or 1157346.3.626_38.peg
   Rhea 21435; KEGG R00342; MetaNetX MNXR101439

3. fumarate reductase (FRD7), EC 1.3.99.1
   Fumarate + Ubiquinol-8 -> Ubiquinone-8 + Succinate  (cytosol)

4. succinate dehydrogenase (SUCD1), EC 1.3.5.2
   FAD + Succinate <-> FADH2 + Fumarate  (cytosol)
   Genes: S9A_RS16035
   MetaNetX MNXR82874

Genes: S9A_RS04110, S9A_RS04105, S9A_RS04115, 1157346.3.244_38.peg, 1157346.3.626_38.peg, S9A_RS16035